AGORA2 Prevotella timonensis CRIS 5C B1: Nucleotide salvage pathway
Organism: Prevotella timonensis CRIS 5C B1
4 reactions and 3 genes.
Reactions are grouped by the subsystem they have in other AGORA2 strains.

reaction | equation | compartment | EC | gene rule | PMID
ADPT: Adenine Phosphoribosyltransferase | Adenine + 5-Phospho-alpha-D-ribose 1-diphosphate => AMP + Diphosphate | cytoplasm | 2.4.2.7, 2.4.2.8 | g.2933.peg.879 | -
GUAPRT: Guanine Phosphoribosyltransferase | Guanine + 5-Phospho-alpha-D-ribose 1-diphosphate => GMP + Diphosphate | cytoplasm | 2.4.2.22, 2.4.2.7, 2.4.2.8 | g.2933.peg.2320 | -
HXPRT: Hypoxanthine Phosphoribosyltransferase (Hypoxanthine) | Hypoxanthine + 5-Phospho-alpha-D-ribose 1-diphosphate => IMP + Diphosphate | cytoplasm | 2.4.2.8 | g.2933.peg.2320 | -
UPPRT: uracil phosphoribosyltransferase | 5-Phospho-alpha-D-ribose 1-diphosphate + uracil => Diphosphate + UMP | cytoplasm | 2.4.2.9 | g.2933.peg.237 | -

Genes: g.2933.peg.879, g.2933.peg.2320, g.2933.peg.237